Reactions with no subsystem in Eubacterium pyruvativorans i6
Subsystem of EMBL GEMs Eubacterium pyruvativorans i6, a genome-scale metabolic model of Eubacterium pyruvativorans i6. It holds 13 reactions and 11 genes.

1. Cysteine lyase (nadph) (CYSLY3)
   L-Cysteine + H+ + NADPH → L-Alanine + Hydrogen sulfide + NADP+  (cytosol)
   Genes: BLQ24_RS04550

2. Biomass reaction (Growth)
   0.000215957 10-Formyltetrahydrofolate + 0.497466 L-Alanine + 0.000215957 S-Adenosyl-L-methionine + 0.286451 L-Arginine + 0.233442 L-Asparagine + 0.233442 L-Aspartate + 52.4155 ATP + 0.00504062 Calcium + 0.00504062 Chloride + 0.000557809 CoA + 9.68419e-05 Co2+ + 0.129292 CTP + 0.000686609 Cu2+ + 0.0886878 L-Cysteine + 0.0253397 DATP + 0.0261638 DCTP + 0.0261638 DGTP + 0.0253397 DTTP + 0.000215957 FAD + 0.00650293 Fe2+ + 0.00756142 Fe3+ + 0.254849 L-Glutamine + 0.254849 L-Glutamate + 0.59329 Glycine + 0.208303 GTP + 47.0666 H2O + 0.0917461 L-Histidine + 0.281354 L-Isoleucine + 0.189029 Potassium + 0.436303 L-Leucine + 0.332324 L-Lysine + 0.148832 L-Methionine + 0.00840103 Magnesium + 0.000215957 5,10-Methylenetetrahydrofolate + 0.000669178 Mn2+ + 9.68419e-05 Menaquinol 8 + 0.00177318 NAD+ + 0.000432883 NADP+ + 0.179414 L-Phenylalanine + 0.214074 L-Proline + 0.000215957 Pyridoxal 5'-phosphate + 0.000215957 Riboflavin + 0.208977 L-Serine + 0.004201 Sulfate + 0.000215957 5,6,7,8-Tetrahydrofolate + 0.000215957 Thiamine diphosphate + 0.245675 L-Threonine + 0.0550478 L-Tryptophan + 0.133541 L-Tyrosine + 0.0968419 Undecaprenyl-diphospho-N-acetylmuramoyl-(N-acetylglucosamine)-L-ala-D-glu-meso-2,6-diaminopimeloyl-D-ala-D-ala + 0.139553 UTP + 0.409798 L-Valine + 0.000330231 Zinc → 52.2462 ADP + 52.2462 H+ + 52.242 Phosphate + 0.749462 Diphosphate  (cytosol)

3. LL-diaminopimelate aminotransferase (DAPNH4T), EC 2.6.1.83
   LL-2,6-Diaminoheptanedioate + 2-Oxoglutarate → L-Glutamate + H+ + H2O + 2,3,4,5-Tetrahydrodipicolinate  (cytosol)
   Genes: BLQ24_RS07770

4. 3 hydroxyacyl CoA dehydratase  3 hydroxydodecanoyl CoA (ECOAH5_2)
   (S)-3-Hydroxydodecanoyl-CoA ⇌ H2O + Trans Dodec 2 enoyl CoA  (cytosol)
   Genes: BLQ24_RS05920

5. Glutathione peroxidase (GTHPe_1)
   Oxidized glutathione + 2 H2O ⇌ 2 Reduced glutathione + Hydrogen peroxide  (extracellular space)
   Genes: BLQ24_RS01565

6. 3 hydroxyacyl CoA dehydrogenase  acetoacetyl CoA (HACD1_2)
   Acetoacetyl-CoA + H+ + NADH ⇌ NAD+ + S 3 Hydroxybutyryl CoA  (cytosol)
   Genes: BLQ24_RS05925

7. 3 hydroxyacyl CoA dehydratase  3 hydroxybutanoyl CoA (ECOAH1_2)
   S 3 Hydroxybutyryl CoA ⇌ Crotonoyl-CoA + H2O  (cytosol)
   Genes: BLQ24_RS05920

8. Acetohydroxy acid isomeroreductase (KARA1i), EC 1.1.1.86
   (S)-2-Acetolactate + H+ + NADPH → (R)-2,3-Dihydroxy-3-methylbutanoate + NADP+  (cytosol)
   Genes: ilvC

9. 3-ketoacyl-CoA thiolase (KAT6), EC 2.3.1.9
   3-Oxotetradecanoyl-CoA + CoA → Acetyl-CoA + Dodecanoyl-CoA (n-C12:0CoA)  (cytosol)

10. Pyruvate synthase (POR_2)
   CoA + Pyruvate + Ferredoxin (oxidized form 4:2) ⇌ Acetyl-CoA + CO2 + H+ + Ferredoxin (reduced form 4:2)  (cytosol)
   Genes: WP_090161995.1

11. Ferredoxin : nadp reductase (FRNDPR2r_1)
   H+ + NADH + 2 NADP+ + Ferredoxin (reduced form 4:2) → NAD+ + 2 NADPH + Ferredoxin (oxidized form 4:2)  (cytosol)
   Genes: gltA

12. Oxygen Independent coproporphyrinogen-III oxidase (CPPPGOAN2_1)
   2 S-Adenosyl-L-methionine + Coproporphyrinogen III + 2 NADPH + 2 Ferredoxin (oxidized form 4:2) → 2 CO2 + 2 5'-Deoxyadenosine + 2 H+ + 2 L-Methionine + 2 NADP+ + Protoporphyrinogen IX + 2 Ferredoxin (reduced form 4:2)  (cytosol)
   Genes: WP_090163060.1

13. Phosphoglycerate mutase (PGM_1), EC 5.4.2.12
   3-Phospho-D-glycerate ⇌ D-Glycerate 2-phosphate  (cytosol)
   Genes: BLQ24_RS02300 or gpmI

Genes: WP_090163060.1, BLQ24_RS04550, BLQ24_RS07770, BLQ24_RS05920, gltA, BLQ24_RS01565, BLQ24_RS05925, ilvC, BLQ24_RS02300, gpmI, WP_090161995.1